iCN718 strain model 470.3355: Glyoxylate and dicarboxylate metabolism
Organism: Acinetobacter baumannii strain 470.3355
9 reactions and 10 genes.

1. Isocitrate lyase, EC 4.1.3.1
   Isocitrate <=> Glyoxylate + Succinate  (cytosol)
   Genes: ABAYE2783

2. Malate synthase, EC 2.3.3.9
   Acetyl-CoA + Glyoxylate + H2O => CoA + H+ + L-Malate  (cytosol)
   Genes: ABAYE2053

3. Formate dehydrogenase, EC 1.2.1.2
   Formate + NAD+ => CO2 + NADH  (cytosol)
   Genes: ABAYE0850

4. Glycolaldehyde dehydrogenase, EC 1.2.1.21
   Glycolaldehyde + H2O + NAD+ => Glycolate C2H3O3 + 2 H+ + NADH  (cytosol)

5. Phosphoglycolate phosphatase, EC 3.1.3.18
   2-Phosphoglycolate + H2O => Glycolate C2H3O3 + Phosphate  (cytosol)
   Genes: ABAYE0081 or ABAYE2988 or ABAYE3373 or ABAYE3498 or ABAYE3835

6. Tartronate semialdehyde reductase, EC 1.1.1, 1.1.1.60
   2-Hydroxy-3-oxopropanoate + H+ + NADH <=> (R)-Glycerate + NAD+  (cytosol)
   Genes: ABAYE1786

7. Tartronate semialdehyde reductase (NADP)
   2-Hydroxy-3-oxopropanoate + H+ + NADPH <=> (R)-Glycerate + NADP+  (cytosol)
   Genes: ABAYE1786

8. Tartrate dehydrogenase, EC 1.1.1.93
   NAD+ + L-tartrate <=> H+ + NADH + Oxaloglycolate C4H2O6  (cytosol)
   Genes: ABAYE2964

9. Tartrate dehydrogenase, EC 1.1.1.93
   NAD+ + Meso Tartaric acid C4H4O6 <=> H+ + NADH + Oxaloglycolate C4H2O6  (cytosol)
   Genes: ABAYE2964